Cardiolipin Biosynthesis CL(14:0/20:2(11Z,14Z)/18:2(9Z,12Z)/18:4(6Z,9Z,12Z,15Z)) (SMP0201738)

Organism: Homo sapiens
Category: Metabolite Pathway / Metabolic

Description
Cardiolipin (CL) is an important component of the inner mitochondrial membrane where it constitutes about 20% of the total lipid composition. It is essential for the optimal function of numerous enzymes that are involved in mitochondrial energy metabolism (Wikipedia). Cardiolipin biosynthesis occurs mainly in the mitochondria, but there also exists an alternative synthesis route for CDP-diacylglycerol that takes place in the endoplasmic reticulum. This second route may supplement this pathway. All membrane-localized enzymes are coloured dark green in the image. First, dihydroxyacetone phosphate (or glycerone phosphate) from glycolysis is used by the cytosolic enzyme glycerol-3-phosphate dehydrogenase [NAD(+)] to synthesize sn-glycerol 3-phosphate. Second, the mitochondrial outer membrane enzyme glycerol-3-phosphate acyltransferase esterifies an acyl-group to the sn-1 position of sn-glycerol 3-phosphate to form 1-acyl-sn-glycerol 3-phosphate (lysophosphatidic acid or LPA). Third, the enzyme 1-acyl-sn-glycerol-3-phosphate acyltransferase converts LPA into phosphatidic acid (PA or 1,2-diacyl-sn-glycerol 3-phosphate) by esterifying an acyl-group to the sn-2 position of the glycerol backbone. PA is then transferred to the inner mitochondrial membrane to continue cardiolipin synthesis. Fourth, magnesium-dependent phosphatidate cytidylyltransferase catalyzes the conversion of PA into CDP-diacylglycerol. Fifth, CDP-diacylglycerol--glycerol-3-phosphate 3-phosphatidyltransferase synthesizes phosphatidylglycerophosphate (PGP). Sixth, phosphatidylglycerophosphatase and protein-tyrosine phosphatase dephosphorylates PGP to form phosphatidylglycerol (PG). Last, cardiolipin synthase catalyzes the synthesis of cardiolipin by transferring a phosphatidyl group from a second CDP-diacylglycerol to PG. It requires a divalent metal cation cofactor.

Reactions among these elements
1. Dihydroxyacetone phosphate + NADH => Glycerol 3-phosphate + NAD; catalysed by Glycerol-3-phosphate dehydrogenase [NAD(+)], cytoplasmic (GPD1)
2. Tetradecanoyl-CoA  + Glycerol 3-phosphate => Coenzyme A + LysoPA(14:0/0:0); catalysed by Glycerol-3-phosphate acyltransferase (GPAM), glycerol-3-phosphate acyltransferase
3. LysoPA(14:0/0:0) + Eicosadienoyl-CoA => Coenzyme A + PA(14:0/20:2(11Z,14Z)); catalysed by 1-Acyl-sn-glycerol-3-phosphate acyltransferase epsilon

Proteins
Glycerol-3-phosphate dehydrogenase [NAD(+)], cytoplasmic (GPD1, P21695); 1-Acyl-sn-glycerol-3-phosphate acyltransferase epsilon (AGPAT5, Q9NUQ2); Phosphatidate cytidylyltransferase 2 (CDS2, O95674); CDP-diacylglycerol--glycerol-3-phosphate 3-phosphatidyltransferase, mitochondrial (PGS1, Q32NB8); Phosphatidylglycerophosphatase and protein-tyrosine phosphatase 1 (PTPMT1, Q8WUK0); Cardiolipin synthase (CRLS1, Q9UJA2); Glycerol-3-phosphate acyltransferase

Genes in the diagram
GPAM

Metabolites
Coenzyme A; Cytidine monophosphate; Cytidine triphosphate; Dihydroxyacetone phosphate; Eicosadienoyl-CoA; Glycerol 3-phosphate; Hydrogen Ion; LysoPA(14:0/0:0); NAD; NADH; PA(14:0/20:2(11Z,14Z)); PG(16:0/16:0); Phosphate; Pyrophosphate; Tetradecanoyl-CoA ; Water

References
PMID 16678169, PMID 21173190, PMID 22409430, PMID 16460752, PMID 24549054, PMID 7772607, PMID 14702039, PMID 17974005